One subsystem of Path2Models BMID000000141931, a genome-scale metabolic model of Gallionella capsiferriformans (strain ES-2): 11 reactions and 16 genes.
The model assigns no subsystems; reactions are grouped by the KEGG pathway of their KEGG reaction, so a group may be only a fragment of its pathway. Arrows are two-way because the pipeline did not curate directions.

- CO(2) + D-ribulose 5-phosphate(2-) + NADPH ⇌ 6-phosphonatooxy-D-gluconate + NADP(+) in the intracellular. 6-phospho-D-gluconate:NADP+ 2-oxidoreductase (decarboxylating) (EC 1.1.1.-, 1.1.1.44), encoded by Galf_1905 or MetaCyc_GHXI_1957_MONOMER.
- H(+) + 6-O-phosphono-D-glucono-1,5-lactone + NADPH ⇌ NADP(+) + beta-D-glucose 6-phosphate(2-) in the intracellular. D-glucose-6-phosphate:NADP+ 1-oxidoreductase (EC 1.1.1.49), encoded by Galf_1908 or MetaCyc_GHXI_1960_MONOMER.
- CO(2) + 2-oxoglutarate + NADPH ⇌ NADP(+) + isocitrate(3-) in the intracellular. Isocitrate:NADP+ oxidoreductase (decarboxylating) (EC 1.1.1.42), encoded by Galf_2246.
- H(+) + 5'-S-methyl-5'-thioadenosine + spermine(4+) ⇌ spermidine(3+) + S-adenosylmethioninaminium in the intracellular. S-adenosylmethioninamine:spermidine 3-aminopropyltransferase (EC 2.5.1.16, 2.5.1.22), encoded by Galf_1244 or MetaCyc_GHXI_537_MONOMER or MetaCyc_GHXI_1278_MONOMER or MetaCyc_GHXI_1365_MONOMER.
- H(+) + spermidine(3+) + 5'-S-methyl-5'-thioadenosine ⇌ putrescine + S-adenosylmethioninaminium in the intracellular. S-adenosylmethioninamine:putrescine 3-aminopropyltransferase (EC 2.5.1.16), encoded by Galf_1244.
- H(+) + 5'-S-methyl-5'-thioadenosine + aminopropylcadaverine ⇌ S-adenosylmethioninaminium + cadaverine in the intracellular. S-adenosylmethioninamine:cadaverine 3-aminopropyltransferase (EC 2.5.1.16), encoded by Galf_1244.
- H2O + R-S-Cysteinylglycine ⇌ S-alkyl-L-cysteine + glycine in the intracellular. R04951 (EC 3.4.11.1, 3.4.11.2, 3.4.11.23, 3.4.13.-), encoded by Galf_1321 or Galf_0420 or Galf_2524 or Galf_2605.
- H2O + L-cysteinylglycine ⇌ glycine + L-cysteine zwitterion in the intracellular. L-cysteinylglycine dipeptidase (EC 3.4.11.1, 3.4.11.2, 3.4.11.23, 3.4.13.-, 3.4.13.18, 3.4.13.3), encoded by Galf_1321 or Galf_0420 or Galf_2524 or Galf_2605.
- H(+) + L-gamma-glutamyl-L-cysteinate(1-) + ADP + phosphate ⇌ ATP + L-cysteine zwitterion + L-glutamate in the intracellular. L-glutamate:L-cysteine gamma-ligase (ADP-forming) (EC 6.3.2.2), encoded by Galf_0109 or MetaCyc_GHXI_109_MONOMER.
- H(+) + glutathione + ADP + phosphate ⇌ glycine + ATP + L-gamma-glutamyl-L-cysteinate(1-) in the intracellular. gamma-L-glutamyl-L-cysteine:glycine ligase (ADP-forming) (EC 6.3.2.3), no gene assigned.
- hexyl group + R-S-Glutathione ⇌ glutathione + RX in the intracellular. RX:glutathione R-transferase (EC 2.5.1.18), encoded by Galf_0010.

Genes: Galf_1905, MetaCyc_GHXI_1957_MONOMER, Galf_1908, MetaCyc_GHXI_1960_MONOMER, Galf_1244, MetaCyc_GHXI_537_MONOMER, MetaCyc_GHXI_1278_MONOMER, MetaCyc_GHXI_1365_MONOMER, Galf_1321, Galf_0420, Galf_2524, Galf_2605, Galf_2246, Galf_0109, MetaCyc_GHXI_109_MONOMER, Galf_0010

Subsystem: Glutathione metabolism